# Cardiolipin Biosynthesis CL(22:5(4Z,7Z,10Z,13Z,16Z)/22:6(4Z,7Z,10Z,13Z,16Z,19Z)/22:5(4Z,7Z,10Z,13Z,16Z)/22:6(4Z,7Z,10Z,13Z,16Z,19Z)) (SMP0080215, PW081231)

Organism: Bos taurus
Category: Metabolic

## Description
Cardiolipin (CL) is an important component of the inner mitochondrial membrane where it constitutes about 20% of the total lipid composition. It is essential for the optimal function of numerous enzymes that are involved in mitochondrial energy metabolism. (Wikipedia) Cardiolipin biosynthesis occurs mainly in the mitochondria, but there also exists an alternative synthesis route for CDP-diacylglycerol that takes place in the endoplasmic reticulum. This second route may supplement this pathway. All membrane-localized enzymes are coloured dark green in the image. First, dihydroxyacetone phosphate (or glycerone phosphate) from glycolysis is used by the cytosolic enzyme glycerol-3-phosphate dehydrogenase [NAD(+)] to synthesize sn-glycerol 3-phosphate. Second, the mitochondrial outer membrane enzyme glycerol-3-phosphate acyltransferase esterifies an acyl-group to the sn-1 position of sn-glycerol 3-phosphate to form 1-acyl-sn-glycerol 3-phosphate (lysophosphatidic acid or LPA). Third, the enzyme 1-acyl-sn-glycerol-3-phosphate acyltransferase converts LPA into phosphatidic acid (PA or 1,2-diacyl-sn-glycerol 3-phosphate) by esterifying an acyl-group to the sn-2 position of the glycerol backbone. PA is then transferred to the inner mitochondrial membrane to continue cardiolipin synthesis. Fourth, magnesium-dependent phosphatidate cytidylyltransferase catalyzes the conversion of PA into CDP-diacylglycerol. Fifth, CDP-diacylglycerol--glycerol-3-phosphate 3-phosphatidyltransferase synthesizes phosphatidylglycerophosphate (PGP). Sixth, phosphatidylglycerophosphatase and protein-tyrosine phosphatase dephosphorylates PGP to form phosphatidylglycerol (PG). Last, cardiolipin synthase catalyzes the synthesis of cardiolipin by transferring a phosphatidyl group from a second CDP-diacylglycerol to PG. It requires a divalent metal cation cofactor.

## Proteins
Glycerol-3-phosphate dehydrogenase [NAD(+)], cytoplasmic (GPD1, Q5EA88); Phosphatidate cytidylyltransferase 2 (CDS2, A0JNC1); Dihydroxyacetone phosphate acyltransferase (GNPAT, A4IF87); CDP-diacylglycerol--glycerol-3-phosphate 3-phosphatidyltransferase, mitochondrial (PGS1, Q2KJ28); CRLS1 protein (CRLS1, A5PJS7); Protein tyrosine phosphatase, mitochondrial 1 (PTPMT1, Q2NKZ7); 1-acyl-sn-glycerol-3-phosphate acyltransferase delta (AGPAT4, Q5E9R2)

## Metabolites
CDP-DG(22:5(4Z,7Z,10Z,13Z,16Z)/22:6(4Z,7Z,10Z,13Z,16Z,19Z)); CL(22:5(4Z,7Z,10Z,13Z,16Z)/22:6(4Z,7Z,10Z,13Z,16Z,19Z)/22:5(4Z,7Z,10Z,13Z,16Z)/22:6(4Z,7Z,10Z,13Z,16Z,19Z)); Coenzyme A; Cytidine monophosphate; Cytidine triphosphate; Dihydroxyacetone phosphate; Docosahexaenoyl-CoA; Glycerol 3-phosphate; Hydrogen Ion; LPA(22:5(4Z,7Z,10Z,13Z,16Z)/0:0); NAD; NADH; Osbondoyl-CoA; PA(22:5(4Z,7Z,10Z,13Z,16Z)/22:6(4Z,7Z,10Z,13Z,16Z,19Z)); PG(22:5(4Z,7Z,10Z,13Z,16Z)/22:6(4Z,7Z,10Z,13Z,16Z,19Z)); PGP(22:5(4Z,7Z,10Z,13Z,16Z)/22:6(4Z,7Z,10Z,13Z,16Z,19Z)); Phosphate; Pyrophosphate; Water

## Reactions and transport
1. NADH + Dihydroxyacetone phosphate + Hydrogen Ion => NAD + Glycerol 3-phosphate; catalyst: Glycerol-3-phosphate dehydrogenase [NAD(+)], cytoplasmic (GPD1)
2. Osbondoyl-CoA + Glycerol 3-phosphate => Coenzyme A + LPA(22:5(4Z,7Z,10Z,13Z,16Z)/0:0); catalyst: Dihydroxyacetone phosphate acyltransferase (GNPAT)
3. Docosahexaenoyl-CoA + LPA(22:5(4Z,7Z,10Z,13Z,16Z)/0:0) => Coenzyme A + PA(22:5(4Z,7Z,10Z,13Z,16Z)/22:6(4Z,7Z,10Z,13Z,16Z,19Z)); catalyst: 1-acyl-sn-glycerol-3-phosphate acyltransferase delta (AGPAT4)
4. Transport: PA(22:5(4Z,7Z,10Z,13Z,16Z)/22:6(4Z,7Z,10Z,13Z,16Z,19Z)) [Mitochondrial Outer Membrane] => PA(22:5(4Z,7Z,10Z,13Z,16Z)/22:6(4Z,7Z,10Z,13Z,16Z,19Z)) [Mitochondrial Inner Membrane]
5. Cytidine triphosphate + PA(22:5(4Z,7Z,10Z,13Z,16Z)/22:6(4Z,7Z,10Z,13Z,16Z,19Z)) => Pyrophosphate + CDP-DG(22:5(4Z,7Z,10Z,13Z,16Z)/22:6(4Z,7Z,10Z,13Z,16Z,19Z)); catalyst: Phosphatidate cytidylyltransferase 2 (CDS2); EC 2.7.7.41
6. CDP-DG(22:5(4Z,7Z,10Z,13Z,16Z)/22:6(4Z,7Z,10Z,13Z,16Z,19Z)) + Glycerol 3-phosphate => Cytidine monophosphate + PGP(22:5(4Z,7Z,10Z,13Z,16Z)/22:6(4Z,7Z,10Z,13Z,16Z,19Z)); catalyst: CDP-diacylglycerol--glycerol-3-phosphate 3-phosphatidyltransferase, mitochondrial (PGS1); EC 2.7.8.5
7. Water + PGP(22:5(4Z,7Z,10Z,13Z,16Z)/22:6(4Z,7Z,10Z,13Z,16Z,19Z)) => PG(22:5(4Z,7Z,10Z,13Z,16Z)/22:6(4Z,7Z,10Z,13Z,16Z,19Z)) + Phosphate; catalyst: Protein tyrosine phosphatase, mitochondrial 1 (PTPMT1)
8. PG(22:5(4Z,7Z,10Z,13Z,16Z)/22:6(4Z,7Z,10Z,13Z,16Z,19Z)) + CDP-DG(22:5(4Z,7Z,10Z,13Z,16Z)/22:6(4Z,7Z,10Z,13Z,16Z,19Z)) => Cytidine monophosphate + CL(22:5(4Z,7Z,10Z,13Z,16Z)/22:6(4Z,7Z,10Z,13Z,16Z,19Z)/22:5(4Z,7Z,10Z,13Z,16Z)/22:6(4Z,7Z,10Z,13Z,16Z,19Z)); catalyst: CRLS1 protein (CRLS1)

## Linked pathways
Glycolysis via Dihydroxyacetone phosphate